One subsystem of The Consensus Genome-Scale Metabolic Model of Yeast (hongzhonglu/digital_cell_course), a genome-scale metabolic model of Saccharomyces cerevisiae S288C: 29 reactions and 41 genes.

- acetaldehyde + H+ + NADH => ethanol + NAD in the mitochondrion. mitochondrial alcohol dehydrogenase (EC 1.1.1.1), encoded by ADH4 [YGL256W] or ADH3 [YMR083W]. PMID 12499363.
- D-fructose 1-phosphate <=> D-glyceraldehyde + dihydroxyacetone phosphate in the cytoplasm. D-fructose 1-phosphate D-glyceraldehyde-3-phosphate-lyase (EC 4.1.2.13), encoded by FBA1 [YKL060C].
- D-fructose 1,6-bisphosphate <=> dihydroxyacetone phosphate + glyceraldehyde 3-phosphate in the cytoplasm. fructose-bisphosphate aldolase (EC 4.1.2.13), encoded by FBA1 [YKL060C]. PMID 8435847.
- sedoheptulose 1,7-bisphosphate <=> D-erythrose 4-phosphate + dihydroxyacetone phosphate in the cytoplasm. sedoheptulose 1,7-bisphosphate D-glyceraldehyde-3-phosphate-lyase (EC 4.1.2.13), encoded by FBA1 [YKL060C].
- dihydroxyacetone phosphate <=> glyceraldehyde 3-phosphate in the cytoplasm. triose-phosphate isomerase (EC 5.3.1.1), encoded by TPI1 [YDR050C]. PMID 6759603.
- glyceraldehyde 3-phosphate + NAD + phosphate <=> 1,3-bisphospho-D-glycerate + H+ + NADH in the cytoplasm. glyceraldehyde-3-phosphate dehydrogenase (EC 1.2.1.12), encoded by TDH3 [YGR192C] or TDH1 [YJL052W] or TDH2 [YJR009C]. PMID 3905788.
- 1,3-bisphospho-D-glycerate <=> 2,3-bisphospho-D-glyceric acid + H+ in the cytoplasm. diphosphoglyceromutase (EC 5.4.2.11), encoded by GPM1 [YKL152C]. PMID 6313356.
- 1,3-bisphospho-D-glycerate + ADP <=> 3-phosphonato-D-glycerate(3-) + ATP in the cytoplasm. phosphoglycerate kinase (EC 2.7.2.3), encoded by PGK1 [YCR012W]. PMID 6347186.
- 3-phosphonato-D-glycerate(3-) <=> 2-phospho-D-glyceric acid in the cytoplasm. phosphoglycerate mutase (EC 5.4.2.11), encoded by YOR283W or GPM1 [YKL152C]. PMID 3033435.
- 2-phospho-D-glyceric acid <=> H2O + phosphoenolpyruvate in the cytoplasm. enolase (EC 4.2.1.11), encoded by ERR2 [YPL281C] or ENO1 [YGR254W] or ENO2 [YHR174W] or ERR3 [YMR323W] or ERR1 [YOR393W]. PMID 7520111.
- ADP + H+ + phosphoenolpyruvate => ATP + pyruvate in the cytoplasm. pyruvate kinase (EC 2.7.1.40), encoded by CDC19 [YAL038W] or PYK2 [YOR347C]. PMID 6185493.
- H+ + pyruvate => acetaldehyde + CO2 in the cytoplasm. pyruvate decarboxylase (EC 4.1.1.-, 4.1.1.1, 4.1.1.43, 4.1.1.74), encoded by PDC6 [YGR087C] or PDC1 [YLR044C] or PDC5 [YLR134W].
- acetaldehyde + H2O + NADP(+) => acetate + 2 H+ + NADPH in the cytoplasm. aldehyde dehydrogenase (acetaldehyde, NADP) (EC 1.2.1.4), encoded by ALD6 [YPL061W]. PMID 15256563.
- acetaldehyde + H+ + pyruvate => (R)-acetoin + CO2 in the cytoplasm. pyruvate decarboxylase (acetoin-forming) (EC 4.1.1.-, 4.1.1.1, 4.1.1.43, 4.1.1.74), encoded by PDC6 [YGR087C] or PDC1 [YLR044C] or PDC5 [YLR134W]. PMID 12902239.
- acetaldehyde + H+ + NADH => ethanol + NAD in the cytoplasm. alcohol dehydrogenase, (acetaldehyde to ethanol) (EC 1.1.1.1), encoded by ADH5 [YBR145W] or ADH1 [YOL086C]. PMID 12499363.
- acetaldehyde + H2O + NAD => acetate + 2 H+ + NADH in the cytoplasm. acetaldehyde dehydrogenase (EC 1.2.1.3), encoded by HFD1 [YMR110C] or ALD2 [YMR170C] or ALD5 [YER073W] or ALD4 [YOR374W]. MetaNetX ID curated (PR #220) | KEGG ID curated (PR #220) | model.S(601,851) curated (PR #222)
- ATP + D-fructose => ADP + D-fructose 6-phosphate + H+ in the cytoplasm. hexokinase (D-fructose:ATP) (EC 2.7.1.1), encoded by NGK1 [YLR446W] or HXK1 [YFR053C] or HXK2 [YGL253W].
- D-glucose 6-phosphate <=> D-fructose 6-phosphate in the cytoplasm. glucose-6-phosphate isomerase (EC 5.3.1.9), encoded by PGI1 [YBR196C]. PMID 8435847. alternative MetaNetX ID MNXR130328 (PR #220)
- ATP + D-fructose 6-phosphate => ADP + D-fructose 1,6-bisphosphate + H+ in the cytoplasm. phosphofructokinase (EC 2.7.1.11), encoded by PFK1 [YGR240C] and PFK2 [YMR205C]. PMID 3007939.
- ATP + D-glucose => ADP + D-glucose 6-phosphate + H+ in the cytoplasm. hexokinase (D-glucose:ATP) (EC 2.7.1.1, 2.7.1.2), encoded by NGK1 [YLR446W] or GLK1 [YCL040W] or HXK1 [YFR053C] or HXK2 [YGL253W] or EMI2 [YDR516C]. PMID 6394965.
- ATP + D-mannose => ADP + D-mannose 6-phosphate + H+ in the cytoplasm. hexokinase (D-mannose:ATP) (EC 2.7.1.1), encoded by NGK1 [YLR446W] or HXK1 [YFR053C] or HXK2 [YGL253W].
- CoA + NAD + pyruvate => acetyl-CoA + CO2 + NADH in the mitochondrion. pyruvate dehydrogenase (EC 1.2.4.1, 1.8.1.4, 2.3.1.12), encoded by PDB1 [YBR221C] and PDA1 [YER178W] and LPD1 [YFL018C] and PDX1 [YGR193C] and LAT1 [YNL071W]. PMID 8433986.
- ATP + D-fructose => ADP + H+ + beta-D-Fructose 6-phosphate in the cytoplasm. ATP:D-fructose 6-phosphotransferase (EC 2.7.1.1), encoded by NGK1 [YLR446W]. added after new annotation (PR #142)
- ATP + beta-D-Glucose => ADP + H+ + beta-D-Glucose 6-phosphate in the cytoplasm. ATP:beta-D-glucose 6-phosphotransferase (EC 2.7.1.1), encoded by NGK1 [YLR446W]. added after new annotation (PR #142)
- ATP + alpha-D-Glucose => ADP + H+ + alpha-D-Glucose 6-phosphate in the cytoplasm. ATP:alpha-D-glucose 6-phosphotransferase (EC 2.7.1.1), encoded by NGK1 [YLR446W]. added after new annotation (PR #142)
- ATP + D-Glucosamine => ADP + alpha-D-glucosamine 6-phosphate + H+ in the cytoplasm. ATP:D-glucosamine 6-phosphotransferase (EC 2.7.1.1), encoded by NGK1 [YLR446W]. added after new annotation (PR #142)
- ATP + beta-D-Fructose => ADP + H+ + beta-D-Fructose 6-phosphate in the cytoplasm. ATP:D-fructose 6-phosphotransferase (EC 2.7.1.1), encoded by NGK1 [YLR446W]. added after new annotation (PR #142)
- ATP + sedoheptulose 7-phosphate => ADP + H+ + sedoheptulose 1,7-bisphosphate in the cytoplasm. phosphofructokinase (s7p) (EC 2.7.1.11), encoded by PFK1 [YGR240C] and PFK2 [YMR205C].
- H2O + sedoheptulose 1,7-bisphosphate => phosphate + sedoheptulose 7-phosphate in the cytoplasm. sedoheptulose bisphosphatase (EC 3.1.3.37), encoded by SHB17 [YKR043C]. PMID 21663798, 22672422. model.S(610,855) curated (PR #222)

Genes: ADH4, ADH3, ALD6, FBA1, GPM1, ERR2, ENO1, ENO2, ERR3, ERR1, PGI1, TDH3, TDH1, TDH2, NGK1, HXK1, HXK2, GLK1, EMI2, PFK1, PFK2, PGK1, YOR283W, PDC6, PDC1, PDC5, PDB1, PDA1, LPD1, PDX1, LAT1, CDC19, PYK2, TPI1, ADH5, ADH1, HFD1, ALD2, ALD5, ALD4, SHB17

Subsystem: Glycolysis / gluconeogenesis